4-aminobutanoate degradation II in an organism or community that the file does not name
Subsystem of ecoli_k12 (kshitijtandon/fisabio-gapseq-workshop), a genome-scale metabolic model of an organism or community that the file does not name. It holds 3 reactions and 9 genes.

1. beta-alanine:2-oxoglutarate aminotransferase, EC 2.6.1.19
   2-Oxoglutarate + beta-Alanine <-> L-Glutamate + 3-Oxopropanoate  (cytosol)
   Genes: NP_417148.1
   KEGG R00908; MetaNetX MNXR95862

2. 4-Aminobutanoate:2-oxoglutarate aminotransferase, EC 2.6.1.19
   2-Oxoglutarate + GABA <-> L-Glutamate + 4-Oxobutanoate  (cytosol)
   Genes: NP_417148.1
   KEGG R01648; MetaNetX MNXR95186

3. Succinate-semialdehyde:NADP+ oxidoreductase, EC 1.2.1.79
   H2O + NADP + 4-Oxobutanoate -> 2 H+ + NADPH + Succinate  (cytosol)
   Genes: NP_414846.1 or NP_415816.1 or NP_415903.4 or NP_415933.1 or NP_415961.1 or NP_416042.2 or NP_417147.1 or NP_418045.4
   KEGG R00714; MetaNetX MNXR104541